AGORA2 Escherichia coli KTE141: Beta-alanine metabolism
Organism: Escherichia coli KTE141
8 reactions and 18 genes.

reaction | equation | compartment | EC | gene rule | PMID
Aminobutyraldehyde Dehydrogenase | 4-Aminobutanal + H2O + NAD+ → 4-Aminobutanoate + 2 H+ + NADH | cytosol | 1.2.1.-, 1.2.1.19, 1.2.1.3 | (WP_001075697.1 or WP_000115952.1 or WP_000153502.1 or WP_000183973.1) or A1YS_RS13680 or (A1YS_RS03690 or WP_000799949.1 or WP_001289179.1) or A1YS_RS13795 | -
4-Aminobutyraldehyde:nad[c]+ oxidoreductase | 4-Aminobutanal + H2O + NADP+ ⇌ 4-Aminobutanoate + 2 H+ + NADPH | cytosol | 1.2.1.3 | WP_000183973.1 or WP_000115952.1 or WP_001075697.1 or WP_000153502.1 | -
Aspartate 1-Decarboxylase | L-aspartate + H+ → beta-alanine + CO2 | cytosol | 4.1.1.11, 4.1.1.15 | 1182721.3.555.peg | -
beta-Alanyl-N(pai)-methyl-L-histidine hydrolase | Anserine + H2O ⇌ 3-Methylhistidine + beta-alanine | cytosol | - | WP_000444545.1 | -
N-(D-1-carboxyethyl)-beta-alanine:NAD+ oxidoreductase(beta-alanine-forming) | beta-Alanopine + H2O + NAD+ ⇌ beta-alanine + H+ + NADH + Pyruvate | cytosol | - | WP_000624375.1 or A1YS_RS20575 | -
N-Acetyl-beta-alanine amidohydrolase | H2O + N-Acetyl-beta-alanine ⇌ Acetate + beta-alanine | cytosol | - | WP_001298321.1 or WP_000271154.1 or A1YS_RS17670 | -
beta-Alanyl-CoA cmmonia-lyase | beta-Alanyl-CoA ⇌ H+ + Ammonium + acryloyl-CoA(4-) | cytosol | - | A1YS_RS00705 or WP_001230079.1 | -
Beta-Aminopropion Aldehyde:NAD+ Oxidoreductase | beta-Aminopropion aldehyde + H2O + NAD+ → beta-alanine + 2 H+ + NADH | cytosol | - | (WP_000153502.1 or WP_000115952.1 or WP_001075697.1 or WP_000183973.1) or A1YS_RS13795 | -

Genes: WP_001075697.1, WP_000115952.1, WP_000153502.1, WP_000183973.1, A1YS_RS13680, A1YS_RS03690, WP_000799949.1, WP_001289179.1, A1YS_RS13795, 1182721.3.555.peg, A1YS_RS00705, WP_001230079.1, WP_000444545.1, WP_000624375.1, A1YS_RS20575, WP_001298321.1, WP_000271154.1, A1YS_RS17670